One subsystem of Ochrobactrum_SEED_model (davidarturolr/BCOM4102), a genome-scale metabolic model of an organism or community that the file does not name: 7 reactions and 5 genes.
The model file names no subsystems; reactions are grouped by the subsystem or pathway that their identifiers have in BiGG, VMH, KEGG or MetaCyc, so a group may be only a fragment of its pathway.

- L-Glutamine + Chorismate <-> L-Glutamate + ADC in the cytosol_0. chorismate:L-glutamine aminotransferase (EC 2.6.1.85), encoded by fig|6666666.757263.peg.613.
- ADC -> Pyruvate + H+ + ABEE in the cytosol_0. 4-amino-4-deoxychorismate pyruvate-lyase (EC 4.1.3.38), encoded by fig|6666666.757263.peg.612.
- H2O + GTP -> Formamidopyrimidine nucleoside triphosphate in the cytosol_0. GTP 8 9 hydrolase (EC 3.5.4.16), encoded by fig|6666666.757263.peg.1210.
- H2O + Formamidopyrimidine nucleoside triphosphate <-> Formate + H+ + 2,5-Diaminopyrimidine nucleoside triphosphate in the cytosol_0. formamidopyrimidine nucleoside triphosphate amidohydrolase (EC 3.5.4.16), encoded by fig|6666666.757263.peg.1210.
- 2,5-Diaminopyrimidine nucleoside triphosphate <-> 2,5-Diamino-6-(5'-triphosphoryl-3',4'-trihydroxy-2'-oxopentyl)- amino-4-oxopyrimidine in the cytosol_0. 2 5 Diaminopyrimidine nucleoside triphosphate mutase (EC 3.5.4.16), encoded by fig|6666666.757263.peg.1210.
- 2,5-Diamino-6-(5'-triphosphoryl-3',4'-trihydroxy-2'-oxopentyl)- amino-4-oxopyrimidine -> H2O + 7,8-Dihydroneopterin 3'-triphosphate in the cytosol_0. 2 Amino 4 hydroxy 6 erythro 1 2 3 trihydroxypropyl dihydropteridine triphosphate hydrolase (EC 3.5.4.16), encoded by fig|6666666.757263.peg.1210.
- 3 H2O + 7,8-Dihydroneopterin 3'-triphosphate -> 3 Phosphate + 3 H+ + Dihydroneopterin in the cytosol_0. 2 Amino 4 hydroxy 6 erythro 1 2 3 trihydroxypropyl dihydropteridine triphosphate phosphohydrolase alkaline optimum (EC 3.1.3.1), encoded by fig|6666666.757263.peg.249 or fig|6666666.757263.peg.933.

Subsystem: Folate biosynthesis